One subsystem of AGORA 1.03 Brevibacterium linens BL2, a genome-scale metabolic model of Brevibacterium linens BL2: 4 reactions and 8 genes.

reaction | equation | compartment | EC | gene rule | PMID
(5-Glutamyl)-peptide:amino-acid 5-glutamyltransferase | L-3-Cyanoalanine + L-glutamate(1-) + H+ <=> gamma-Glutamyl-beta-cyanoalanine + H2O | cytosol | - | g.878.peg.3351 | -
(5-Glutamyl)-peptide:amino-acid 5-glutamyltransferase | L-3-Cyanoalanine + L-glutamate(1-) + 2 H+ => gamma-Glutamyl-3-aminopropiononitrile + CO2 + H2O | cytosol | - | g.878.peg.3351 | -
Alanyl Aminopeptidase (Cys-Gly) | L-cysteinylglycine + H2O => L-cysteine + Glycine | cytosol | 3.4.11.1, 3.4.11.2, 3.4.11.23 | (g.878.peg.1792 or g.878.peg.2375 or g.878.peg.2108) or g.878.peg.2519 or (g.878.peg.1160 or g.878.peg.1021) or g.878.peg.3286 | -
Gamma-glutamyltransferase | L-cysteinylglycine + L-glutamate(1-) => Reduced glutathione + H2O | cytosol | - | g.878.peg.3351 | -

Genes: g.878.peg.3351, g.878.peg.1792, g.878.peg.2375, g.878.peg.2108, g.878.peg.2519, g.878.peg.1160, g.878.peg.1021, g.878.peg.3286

Subsystem: Glutathione metabolism